Gut microbiome atlas model msp_0838: Nicotinate and nicotinamide metabolism
Organism: Candidatus Gastranaerophilales sp2 (metagenomic species pangenome msp_0838)
13 reactions.
The model file names no subsystems; reactions are grouped by the subsystem or pathway that their identifiers have in BiGG, VMH, KEGG or MetaCyc, so a group may be only a fragment of its pathway.

1. ATP:NAD+ 2'-phosphotransferase (rxn00077), EC 2.7.1.23
   ATP + NAD → NADP + ADP  (cytosol)

2. ATP:nicotinamide-nucleotide adenylyltransferase (rxn00105), EC 2.7.7.1, 2.7.7.18
   ATP + Nicotinamide ribonucleotide ⇌ NAD + PPi  (cytosol)

3. L-aspartate oxidase (rxn00338), EC 1.4.3.16
   O2 + L-Aspartate → H2O2 + H+ + Iminoaspartate  (cytosol)

4. quinolinate synthase (rxn02988), EC 2.5.1.72
   Glycerone-phosphate + Iminoaspartate → 2 H2O + Phosphate + H+ + Quinolinate  (cytosol)

5. Nicotinate-nucleotide:pyrophosphate phosphoribosyltransferase (rxn02402), EC 2.4.2.19
   CO2 + PPi + Nicotinate ribonucleotide ⇌ 2 H+ + PRPP + Quinolinate  (cytosol)

6. Nicotinamide-D-ribonucleotide amidohydrolase (rxn01669), EC 3.5.1.42
   H2O + Nicotinamide ribonucleotide → NH3 + Nicotinate ribonucleotide  (cytosol)

7. ATP:nicotinamide-nucleotide adenylyltransferase (rxn02155), EC 2.7.7.1, 2.7.7.18
   ATP + Nicotinate ribonucleotide ⇌ PPi + Deamido-NAD  (cytosol)

8. Deamino-NAD+:ammonia ligase (AMP-forming) (rxn00138), EC 6.3.1.5
   ATP + NH3 + Deamido-NAD → NAD + PPi + AMP  (cytosol)

9. Deamido-NAD+:L-glutamine amido-ligase (AMP-forming) (rxn00190), EC 6.3.5.1
   H2O + ATP + L-Glutamine + Deamido-NAD → NAD + PPi + AMP + L-Glutamate  (cytosol)

10. Nicotinate D-ribonucleotide phosphohydrolase (rxn02400), EC 3.1.3.5
   H2O + Nicotinate ribonucleotide → Phosphate + H+ + Nicotinate D-ribonucleoside  (cytosol)

11. Nicotinate D-ribonucleoside:orthophosphate ribosyltransferase (rxn01647), EC 2.4.2.1
   Phosphate + Nicotinate D-ribonucleoside ⇌ Niacin + Ribose 1-phosphate  (cytosol)

12. N-Ribosylnicotinamide:orthophosphate ribosyltransferase (rxn01646), EC 2.4.2.1
   Phosphate + N-Ribosylnicotinamide ⇌ Nicotinamide + Ribose 1-phosphate  (cytosol)

13. Nicotinamide ribonucleotide phosphohydrolase (rxn01670), EC 3.1.3.5
   H2O + Nicotinamide ribonucleotide → Phosphate + H+ + N-Ribosylnicotinamide  (cytosol)